Cardiolipin Biosynthesis CL(15:0/i-15:0/i-15:0/i-20:0) (SMP0223030)

Organism: Homo sapiens
Category: Metabolite Pathway / Metabolic

Description
Cardiolipin (CL) is an important component of the inner mitochondrial membrane where it constitutes about 20% of the total lipid composition. It is essential for the optimal function of numerous enzymes that are involved in mitochondrial energy metabolism (Wikipedia). Cardiolipin biosynthesis occurs mainly in the mitochondria, but there also exists an alternative synthesis route for CDP-diacylglycerol that takes place in the endoplasmic reticulum. This second route may supplement this pathway. All membrane-localized enzymes are coloured dark green in the image. First, dihydroxyacetone phosphate (or glycerone phosphate) from glycolysis is used by the cytosolic enzyme glycerol-3-phosphate dehydrogenase [NAD(+)] to synthesize sn-glycerol 3-phosphate. Second, the mitochondrial outer membrane enzyme glycerol-3-phosphate acyltransferase esterifies an acyl-group to the sn-1 position of sn-glycerol 3-phosphate to form 1-acyl-sn-glycerol 3-phosphate (lysophosphatidic acid or LPA). Third, the enzyme 1-acyl-sn-glycerol-3-phosphate acyltransferase converts LPA into phosphatidic acid (PA or 1,2-diacyl-sn-glycerol 3-phosphate) by esterifying an acyl-group to the sn-2 position of the glycerol backbone. PA is then transferred to the inner mitochondrial membrane to continue cardiolipin synthesis. Fourth, magnesium-dependent phosphatidate cytidylyltransferase catalyzes the conversion of PA into CDP-diacylglycerol. Fifth, CDP-diacylglycerol--glycerol-3-phosphate 3-phosphatidyltransferase synthesizes phosphatidylglycerophosphate (PGP). Sixth, phosphatidylglycerophosphatase and protein-tyrosine phosphatase dephosphorylates PGP to form phosphatidylglycerol (PG). Last, cardiolipin synthase catalyzes the synthesis of cardiolipin by transferring a phosphatidyl group from a second CDP-diacylglycerol to PG. It requires a divalent metal cation cofactor.

Proteins
Glycerol-3-phosphate dehydrogenase [NAD(+)], cytoplasmic (GPD1, P21695); 1-Acyl-sn-glycerol-3-phosphate acyltransferase epsilon (AGPAT5, Q9NUQ2); Phosphatidate cytidylyltransferase 2 (CDS2, O95674); CDP-diacylglycerol--glycerol-3-phosphate 3-phosphatidyltransferase, mitochondrial (PGS1, Q32NB8); Phosphatidylglycerophosphatase and protein-tyrosine phosphatase 1 (PTPMT1, Q8WUK0); Cardiolipin synthase (CRLS1, Q9UJA2); Glycerol-3-phosphate acyltransferase

Genes in the diagram
GPAM

Metabolites
CDP-DG(15:0/15:0); Coenzyme A; Cytidine monophosphate; Cytidine triphosphate; Dihydroxyacetone phosphate; Glycerol 3-phosphate; Hydrogen Ion; LysoPA(15:0/0:0); NAD; NADH; Oleoyl-CoA; PA(15:0/15:0); PG(16:0/16:0); PGP(15:0/15:0); Phosphate; Pyrophosphate; Tetradecanoyl-CoA ; Water

Reactions among these elements
1. Dihydroxyacetone phosphate + NADH => Glycerol 3-phosphate + NAD; catalysed by Glycerol-3-phosphate dehydrogenase [NAD(+)], cytoplasmic (GPD1)
2. CDP-DG(15:0/15:0) + Glycerol 3-phosphate => PGP(15:0/15:0) + Cytidine monophosphate; catalysed by CDP-diacylglycerol--glycerol-3-phosphate 3-phosphatidyltransferase, mitochondrial

References
PMID 16678169, PMID 21173190, PMID 22409430, PMID 16460752, PMID 24549054, PMID 7772607, PMID 14702039, PMID 17974005